One subsystem of Model Exported from COBRA Toolbox (emilpaulitz/PCM), a genome-scale metabolic model of Arabidopsis thaliana: 7 reactions and 1 gene.

- UDP-alpha-D-galactose [chloroplast] + [GL0201] DG(16:0/18:2(9Z,12Z)), eukaryotic [chloroplastMembrane] => Uridine diphosphate [chloroplast] + H+, proton [chloroplast] + [GL0501] MGDG(16:0/18:2(9Z,12Z)), eukaryotic [chloroplastMembrane]. monogalactosyldiacylglycerol synthase (EC 2.4.1.46), no gene assigned. PMID 11553816. KEGG R02691; MetaNetX MNXR147755.
- O2, oxygen [chloroplast] + 2 H+, proton [chloroplast] + 2 Reduced ferredoxin [chloroplast] + [GL0501] MGDG(18:1(9Z)/18:2(9Z,12Z)) [chloroplastMembrane] => 2 H2O, water [chloroplast] + 2 Oxidized ferredoxin [chloroplast] + [GL0501] MGDG(18:2(9Z,12Z)/18:2(9Z,12Z)) [chloroplastMembrane]. omega-6 fatty acid desaturase, chloroplastic (EC 1.14.19.23), encoded by LOC102590621.
- O2, oxygen [chloroplast] + 2 H+, proton [chloroplast] + 2 Reduced ferredoxin [chloroplast] + [GL0501] MGDG(18:2(9Z,12Z)/18:2(9Z,12Z)) [chloroplastMembrane] => 2 H2O, water [chloroplast] + 2 Oxidized ferredoxin [chloroplast] + [GL0501] MGDG(18:2(9Z,12Z)_18:3(9Z,12Z,15Z)) [chloroplastMembrane]. sn-2 acyl-lipid omega-3 desaturase, chloroplastic (EC 1.14.19.35), no gene assigned. PMID 15545277.
- O2, oxygen [chloroplast] + 2 H+, proton [chloroplast] + 2 Reduced ferredoxin [chloroplast] + [GL0501] MGDG(16:0/18:2(9Z,12Z)), eukaryotic [chloroplastMembrane] => 2 H2O, water [chloroplast] + 2 Oxidized ferredoxin [chloroplast] + [GL0501] MGDG(16:0/18:3(9Z,12Z,15Z)), eukaryotic [chloroplastMembrane]. sn-2 acyl-lipid omega-3 desaturase, chloroplastic (EC 1.14.19.35), no gene assigned. PMID 15545277.
- O2, oxygen [chloroplast] + 2 H+, proton [chloroplast] + 2 Reduced ferredoxin [chloroplast] + [GL0501] DGDG(18:1(9Z)_18:2(9Z,12Z)) [chloroplastMembrane] => 2 H2O, water [chloroplast] + 2 Oxidized ferredoxin [chloroplast] + [GL0501] DGDG(18:2(9Z,12Z)/18:2(9Z,12Z)) [chloroplastMembrane]. omega-6 fatty acid desaturase, chloroplastic (EC 1.14.19.23), encoded by LOC102590621.
- UDP-alpha-D-galactose [chloroplast] + [GL0501] MGDG(16:0/18:2(9Z,12Z)), eukaryotic [chloroplastMembrane] => Uridine diphosphate [chloroplast] + H+, proton [chloroplast] + [GL0501] DGDG(16:0/18:2(9Z,12Z)), eukaryotic [chloroplastMembrane]. digalactosyldiacylglycerol synthase (EC 2.4.1.241), no gene assigned. KEGG R04469; MetaNetX MNXR148749.
- UDP-alpha-D-galactose [chloroplast] + [GL0201] DG(18:2(9Z,12Z)/18:2(9Z,12Z)) [chloroplastMembrane] => Uridine diphosphate [chloroplast] + H+, proton [chloroplast] + [GL0501] MGDG(18:2(9Z,12Z)/18:2(9Z,12Z)) [chloroplastMembrane]. monogalactosyldiacylglycerol synthase (EC 2.4.1.46), no gene assigned. PMID 11553816. KEGG R02691; MetaNetX MNXR147755.

Subsystem: galactolipid synthesis, eukaryotic pathway